Pentose phosphate pathway - Halomonas sp. MS1
KEGG pathway hams00030
Organism: Halomonas sp. MS1 (Prokaryotes > Bacteria > other Gammaproteobacteria > Halomonas)
Derived from the reference map by orthology, which does not show that the pathway is active here.
Only part of this genome's gene assignments is listed here.
Class: Metabolism > Carbohydrate metabolism

Pentose phosphate pathway, non-oxidative phase, fructose-6P => ribose-5P (module M00007, complete in this genome)
Step 1: D-Fructose 6-phosphate + D-Glyceraldehyde 3-phosphate <=> D-Erythrose 4-phosphate + D-Xylulose 5-phosphate (R01067, EC 2.2.1.1). Catalysed by transketolase: tkt (NF683_07425).
Step 2: D-Erythrose 4-phosphate + D-Fructose 6-phosphate <=> Sedoheptulose 7-phosphate + D-Glyceraldehyde 3-phosphate. Sedoheptulose 7-phosphate + D-Glyceraldehyde 3-phosphate <=> D-Erythrose 4-phosphate + D-Fructose 6-phosphate (R08575, EC 2.2.1.2). Catalysed by transaldolase: tal (NF683_13910).
Step 3: Sedoheptulose 7-phosphate + D-Glyceraldehyde 3-phosphate <=> D-Ribose 5-phosphate + D-Xylulose 5-phosphate (R01641, EC 2.2.1.1). Catalysed by transketolase: tkt.
Step 4: D-Xylulose 5-phosphate <=> D-Ribulose 5-phosphate. D-Ribulose 5-phosphate <=> D-Xylulose 5-phosphate (R01529, EC 5.1.3.1). Catalysed by ribulose-phosphate 3-epimerase: rpe (NF683_13630).
Step 5: D-Ribulose 5-phosphate <=> D-Ribose 5-phosphate. D-Ribose 5-phosphate <=> D-Ribulose 5-phosphate (R01056, EC 5.3.1.6). Catalysed by ribose 5-phosphate isomerase A: rpiA (NF683_07255).

Entner-Doudoroff pathway, glucose-6P => glyceraldehyde-3P + pyruvate (module M00008, complete in this genome)
Step 1: beta-D-Glucose 6-phosphate => D-Glucono-1,5-lactone 6-phosphate. beta-D-Glucose 6-phosphate + NADP+ <=> D-Glucono-1,5-lactone 6-phosphate + NADPH + H+ (R02736, EC 1.1.1.363, 1.1.1.49). Catalysed by glucose-6-phosphate 1-dehydrogenase: zwf (NF683_14560).
Step 2: D-Glucono-1,5-lactone 6-phosphate => 6-Phospho-D-gluconate. D-Glucono-1,5-lactone 6-phosphate + H2O <=> 6-Phospho-D-gluconate (R02035, EC 3.1.1.31). Catalysed by 6-phosphogluconolactonase: pgl (NF683_14565).
Step 3: 6-Phospho-D-gluconate => 2-Dehydro-3-deoxy-6-phospho-D-gluconate. 6-Phospho-D-gluconate <=> 2-Dehydro-3-deoxy-6-phospho-D-gluconate + H2O (R02036, EC 4.2.1.12). Catalysed by phosphogluconate dehydratase: edd (NF683_14605).
Step 4: 2-Dehydro-3-deoxy-6-phospho-D-gluconate <=> D-Glyceraldehyde 3-phosphate + Pyruvate. Reaction R05605.

Pentose phosphate pathway (Pentose phosphate cycle) (module M00004, partly present)
Step 1: beta-D-Glucose 6-phosphate => D-Glucono-1,5-lactone 6-phosphate. Reaction R02736 (zwf), as in step 1 of module M00008. Alternatively: beta-D-Glucose 6-phosphate + NAD+ <=> D-Glucono-1,5-lactone 6-phosphate + NADH + H+ (R10907, EC 1.1.1.363). Catalysed by glucose-6-phosphate 1-dehydrogenase: zwf.
Step 2: D-Glucono-1,5-lactone 6-phosphate => 6-Phospho-D-gluconate. Reaction R02035 (pgl), as in step 2 of module M00008.
Step 3: 6-Phospho-D-gluconate => D-Ribulose 5-phosphate. Reaction R01528 or R10221.
Step 4: D-Ribulose 5-phosphate <=> D-Xylulose 5-phosphate. Reaction R01529 (rpe), as in step 4 of module M00007.
Step 5: From the product of step 3: D-Ribulose 5-phosphate <=> D-Ribose 5-phosphate. Reaction R01056 (rpiA), as in step 5 of module M00007.
Step 6: D-Ribose 5-phosphate + D-Xylulose 5-phosphate <=> Sedoheptulose 7-phosphate + D-Glyceraldehyde 3-phosphate. Reaction R01641 (tkt), as in step 3 of module M00007.
Step 7: Sedoheptulose 7-phosphate + D-Glyceraldehyde 3-phosphate <=> D-Erythrose 4-phosphate + D-Fructose 6-phosphate. Reaction R08575 (tal), as in step 2 of module M00007.
Step 8: D-Erythrose 4-phosphate + D-Xylulose 5-phosphate <=> D-Fructose 6-phosphate + D-Glyceraldehyde 3-phosphate. Reaction R01067 (tkt), as in step 1 of module M00007.
Step 9: D-Fructose 6-phosphate <=> alpha-D-Glucose 6-phosphate. alpha-D-Glucose 6-phosphate <=> D-Fructose 6-phosphate (R13199, EC 5.3.1.9). Catalysed by glucose-6-phosphate isomerase: pgi (NF683_14405), pgi (NF683_19970).
Step 10: alpha-D-Glucose 6-phosphate <=> beta-D-Glucose 6-phosphate (R02739, EC 5.3.1.9). Catalysed by glucose-6-phosphate isomerase: pgi.

Further reactions
- D-Fructose 1,6-bisphosphate <=> D-Glyceraldehyde 3-phosphate. D-Fructose 1,6-bisphosphate <=> Glycerone phosphate + D-Glyceraldehyde 3-phosphate (R01068, EC 4.1.2.13). Catalysed by fructose-bisphosphate aldolase, class II: fba (NF683_07400).
- alpha-D-Glucose 6-phosphate <=> beta-D-Fructose 6-phosphate (R02740, EC 5.3.1.9). Catalysed by glucose-6-phosphate isomerase: pgi.
- 2-Keto-D-gluconic acid => 6-Phospho-2-dehydro-D-gluconate. ATP + 2-Keto-D-gluconic acid <=> ADP + 6-Phospho-2-dehydro-D-gluconate (R02658, EC 2.7.1.13). Catalysed by dehydrogluconokinase: NF683_20075.
- alpha-D-Ribose 1-phosphate <=> D-Ribose 5-phosphate (R01057, EC 5.4.2.2). Catalysed by phosphoglucomutase: pgm (NF683_20625).
- 2-Deoxy-D-ribose 5-phosphate <=> D-Glyceraldehyde 3-phosphate. 2-Deoxy-D-ribose 5-phosphate <=> D-Glyceraldehyde 3-phosphate + Acetaldehyde (R01066, EC 4.1.2.4). Catalysed by deoxyribose-phosphate aldolase: deoC (NF683_12065).
- D-Ribose 1,5-bisphosphate => 5-Phospho-alpha-D-ribose 1-diphosphate. D-Ribose 1,5-bisphosphate + ATP <=> 5-Phospho-alpha-D-ribose 1-diphosphate + ADP (R06836, EC 2.7.4.23). Catalysed by ribose 1,5-bisphosphokinase: phnN (NF683_09375).

Modules complete in this genome
- Pentose phosphate pathway, non-oxidative phase, fructose-6P => ribose-5P (M00007)
- Entner-Doudoroff pathway, glucose-6P => glyceraldehyde-3P + pyruvate (M00008)
